Butanoate metabolism in an organism or community that the file does not name
Subsystem of iCTH665 (maranasgroup/iCTH669), a genome-scale metabolic model of an organism or community that the file does not name. It holds 4 reactions and 7 genes.
The model file names no subsystems; reactions are grouped by the subsystem or pathway that their identifiers have in BiGG, VMH, KEGG or MetaCyc, so a group may be only a fragment of its pathway.

1. Butanal:NAD+ oxidoreductase (CoA-acylating) (BTCOARx), EC 1.2.1.10, 1.2.1.57
   Butyryl CoA c + H plus c + NADH_c -> Butanal_c + CoA_c + NAD_c  (cytosol)
   Genes: GenBank_iron__containing_alcohol_dehydrogenase_Clo1313_1798

2. (R,R)-Butane-2,3-diol:NAD+ oxidoreductase (BDOR), EC 1.1.1.4, 1.1.1.-, 1.1.1.303, 1.1.1.76, 1.1.1.304
   ACTN + H plus c + NADH_c -> BDOH_c + NAD_c  (cytosol)
   Genes: GenBank_iron__containing_alcohol_dehydrogenase_Clo1313_2130 or GenBank_nucleotide_sugar_dehydrogenase_Clo1313_3003

3. 2-hydroxyglutaryl-CoA dehydratase (HDCDH), EC 4.2.1.-
   Glutaconyl 1 CoA c + H2O_c + H plus c <-> 2 Hydroxyglutaryl CoA c  (cytosol)
   Genes: GenBank_polysaccharide_biosynthesis_protein_CapD_Clo1313_2997 or GenBank_polysaccharide_biosynthesis_protein_CapD_Clo1313_0239 or GenBank_polysaccharide_biosynthesis_protein_CapD_Clo1313_2905 or GenBank_2__hydroxyglutaryl__CoA_dehydratase_D__component_Clo1313_0654

4. meso-2,3-butanediol:NAD+ oxidoreductase (BTDD_M), EC 1.1.1.5
   ACTN + H plus c + NADH_c -> S S 2 3 Butanediol c + NAD_c  (cytosol)
   Genes: GenBank_iron__containing_alcohol_dehydrogenase_Clo1313_2130 or GenBank_nucleotide_sugar_dehydrogenase_Clo1313_3003